# Sphingolipid metabolism - Klebsiella pneumoniae subsp. rhinoscleromatis SB3432
KEGG pathway kpr00600
Organism: Klebsiella pneumoniae subsp. rhinoscleromatis SB3432 (Prokaryotes > Bacteria > Enterobacteria > Klebsiella)
Projected from a reference pathway through KEGG orthologs, so not all of it need apply to this organism.
Class: Metabolism > Lipid metabolism

Reactions:
Digalactosylceramide => Galactosylceramide. Digalactosylceramide + H2O <=> Galactosylceramide + D-Galactose (R04019, EC 3.2.1.22). Catalysed by alpha-galactosidase: melA (KPR_0486); alpha-galactosidase: rafA (KPR_0161).
Lactosylceramide => Glucosylceramide. Lactosylceramide + H2O <=> Glucosylceramide + D-Galactose (R03355, EC 3.2.1.23). Catalysed by beta-galactosidase: unnamed protein product (KPR_2497), unnamed protein product (KPR_2499).
alpha-D-Galactosyl-(1->4)-beta-D-galactosyl-(1->4)-beta-D-glucosyl-(1<->1)-ceramide => Lactosylceramide. alpha-D-Galactosyl-(1->4)-beta-D-galactosyl-(1->4)-beta-D-glucosyl-(1<->1)-ceramide + H2O <=> D-Galactose + Lactosylceramide (R03618, EC 3.2.1.22). Catalysed by alpha-galactosidase: melA; alpha-galactosidase: rafA.
